One subsystem of 272563.120 (emmamglass/PATHGENN), a genome-scale metabolic model of Clostridioides difficile 630: 19 reactions and 73 genes.
The model file names no subsystems; reactions are grouped by the subsystem or pathway that their identifiers have in BiGG, VMH, KEGG or MetaCyc, so a group may be only a fragment of its pathway.
The model names genes by KEGG entries, such as lca:LSEI_2776. These are probably homologs, not this organism's own genes.

1. Protein-N(pai)-phosphohistidine:sugar N(pai)-phosphotransferase, EC 2.7.1.69
   beta-D-Mannose + Protein N-pros-phosphohistidine <=> D-mannose-6-phosphate + Protein histidine  (cytosol)
   Genes: lca:LSEI_2776 or cdf:CD630_30670 or cdf:CD630_04930 or cdf:CD630_04910 or cdf:CD630_30700 or pdc:CDIF630_03351 or lzh:D1B17_12095 or bcl:ABC4073 or tep:TepRe1_1697 or cdf:CD630_04940 or abae:CL176_08740 or cdf:CD630_30690 or bcoa:BF29_3047 or cdf:CD630_02840 or cdf:CD630_10740 or lcs:LCBD_0389 or tto:Thethe_01739 or cdf:CD630_32780 or cdf:CD630_32770

2. D-mannose-6-phosphate aldose-ketose-isomerase, EC 5.3.1.8
   D-mannose-6-phosphate <=> 6-O-phosphonato-beta-D-fructofuranose  (cytosol)
   Genes: pyn:PNA2_1456 or cdf:CD630_24910

3. Diphosphate:Beta-D-Fructose-6-Phosphate 1-Phosphotransferase, EC 2.7.1.90
   PPi + 6-O-phosphonato-beta-D-fructofuranose <=> Phosphate + H+ + 1,6-di-O-phosphonato-beta-D-fructofuranose  (cytosol)
   Genes: cdf:CD630_31100

4. ATP:D-fructose 6-phosphotransferase, EC 2.7.1.1, 2.7.1.4
   ATP + D-Fructose <=> ADP + H+ + 6-O-phosphonato-beta-D-fructofuranose  (cytosol)
   Genes: cdf:CD630_18060

5. D-Mannitol-1-Phosphate:Nad+ 5-Oxidoreductase, EC 1.1.1.140
   NAD + D-mannitol-1-phosphate <=> NADH + H+ + 6-O-phosphonato-beta-D-fructofuranose  (cytosol)
   Genes: cdf:CD630_23310

6. D-Mannose 6-phosphate 1,6-phosphomutase, EC 5.4.2.8
   D-Mannose1-phosphate <=> D-mannose-6-phosphate  (cytosol)
   Genes: lmf:LMOf2365_1901

7. Protein-N(pai)-phosphohistidine:sugar N(pai)-phosphotransferase, EC 2.7.1.69
   Sorbitol + Protein N-pros-phosphohistidine <=> D-mannitol-1-phosphate + Protein histidine  (cytosol)
   Genes: cdf:CD630_07670 or cdf:CD630_07640 or pdc:CDIF630_00883 or cdf:CD630_24140 or cdf:CD630_24180 or pdc:CDIF630_00884 or cdf:CD630_24170

8. D-sorbitol-6-phosphate:NAD 2-oxidoreductase, EC 1.1.1.140
   NAD + D-mannitol-1-phosphate <=> NADH + H+ + D-fructose-6-phosphate  (cytosol)
   Genes: cdf:CD630_07680

9. Protein-N(pai)-phosphohistidine:sugar N(pai)-phosphotransferase, EC 2.7.1.69
   D-Fructose + Protein N-pros-phosphohistidine <=> D-fructose-1-phosphate + Protein histidine  (cytosol)
   Genes: cdf:CD630_30150 or cdf:CD630_31340 or roc:HF520_02025 or cdf:CD630_30140 or cdf:CD630_02060 or cdf:CD630_25680 or far:ABE41_017920 or cdf:CD630_24880 or tep:TepRe1_2251 or cdf:CD630_30750 or pdc:CDIF630_03298 or cdf:CD630_22690 or puf:UFO1_3332 or pdc:CDIF630_03417 or hli:HLI_15845 or cdf:CD630_25660 or lae:LBAT_0788 or gwc:GWCH70_3394 or cdf:CD630_25670

10. D-Fructose 1-phosphate D-glyceraldehyde-3-phosphate-lyase, EC 4.1.2.13
   D-fructose-1-phosphate <=> D-Glyceraldehyde + Glycerone-phosphate  (cytosol)
   Genes: cdf:CD630_31350 or cdf:CD630_04030

11. L-Fuculose-1-Phosphate Lactaldehyde-Lyase, EC 4.1.2.17
   L-Fuculose1-phosphate <=> L-Lactaldehyde + Glycerone-phosphate  (cytosol)
   Genes: cdf:CD630_00450 or cdf:CD630_22770

12. Fructose-1-Phosphate Kinase, EC 2.7.1.56
   ATP + D-fructose-1-phosphate <=> ADP + H+ + D-fructose-1,6-bisphosphate  (cytosol)
   Genes: cdf:CD630_22700

13. Protein-N(pai)-phosphohistidine:sugar N(pai)-phosphotransferase, EC 2.7.1.69
   D-Mannitol + Protein N-pros-phosphohistidine <=> 1-O-phosphonato-D-mannitol + Protein histidine  (cytosol)
   Genes: cdf:CD630_23320 or cdf:CD630_23340 or esx:ESOMN_v1c03080 or dat:HRM2_08670

14. Protein-N(pai)-phosphohistidine:sugar N(pai)-phosphotransferase, EC 2.7.1.69
   L-Sorbose + Protein N-pros-phosphohistidine <=> L-Sorbose 1P + Protein histidine  (cytosol)
   Genes: cdy:F3K33_23370

15. Mannose-1-Phosphate Guanylyltransferase, EC 2.7.7.13
   D-Mannose1-phosphate + GTP => GDP-mannose + PPi  (cytosol)
   Genes: pyn:PNA2_1456 or ful:C4N20_04100 or cdf:CD630_27790

16. D-Allose-6-Phosphate Aldose-Ketose-Isomerase, EC 5.3.1.-
   D-Allose 6-phosphate <=> Allulose 6-phosphate  (cytosol)
   Genes: cdf:CD630_34800 or cdf:CD630_23200 or hor:Hore_17930

17. D-Glucitol:NAD+ 2-oxidoreductase, EC 1.1.1.124, 1.1.1.138, 1.1.1.14
   NAD + Sorbitol <=> NADH + H+ + D-Fructose  (cytosol)
   Genes: cdf:CD630_22790 or cdf:CD630_04900 or cdf:CD630_23240 or cdf:CD630_23230

18. alpha-D-Glucose aldose-ketose-isomerase, EC 5.3.1.5
   ALPHA-D-GLUCOSE <=> D-Fructose  (cytosol)
   Genes: cdf:CD630_30640

19. L-fucose:NAD+ 1-oxidoreductase, EC 1.1.1.122
   L-Fucose + NAD <=> L-Fucono-1,5-lactone + NADH + H+  (cytosol)
   Genes: rxy:Rxyl_3006

Genes: lca:LSEI_2776, cdf:CD630_30670, cdf:CD630_04930, cdf:CD630_04910, cdf:CD630_30700, pdc:CDIF630_03351, lzh:D1B17_12095, bcl:ABC4073, tep:TepRe1_1697, cdf:CD630_04940, abae:CL176_08740, cdf:CD630_30690, bcoa:BF29_3047, cdf:CD630_02840, cdf:CD630_10740, lcs:LCBD_0389, tto:Thethe_01739, cdf:CD630_32780, cdf:CD630_32770, pyn:PNA2_1456, ful:C4N20_04100, cdf:CD630_27790, cdf:CD630_24910, cdf:CD630_07670, cdf:CD630_07640, pdc:CDIF630_00883, cdf:CD630_24140, cdf:CD630_24180, pdc:CDIF630_00884, cdf:CD630_24170, cdf:CD630_30150, cdf:CD630_31340, roc:HF520_02025, cdf:CD630_30140, cdf:CD630_02060, cdf:CD630_25680, far:ABE41_017920, cdf:CD630_24880, tep:TepRe1_2251, cdf:CD630_30750, pdc:CDIF630_03298, cdf:CD630_22690, puf:UFO1_3332, pdc:CDIF630_03417, hli:HLI_15845, cdf:CD630_25660, lae:LBAT_0788, gwc:GWCH70_3394, cdf:CD630_25670, cdf:CD630_23320, cdf:CD630_23340, esx:ESOMN_v1c03080, dat:HRM2_08670, cdf:CD630_00450, cdf:CD630_22770, cdf:CD630_31350, cdf:CD630_04030, cdf:CD630_34800, cdf:CD630_23200, hor:Hore_17930, cdf:CD630_22790, cdf:CD630_04900, cdf:CD630_23240, cdf:CD630_23230, cdf:CD630_31100, lmf:LMOf2365_1901, cdf:CD630_18060, cdf:CD630_07680, cdf:CD630_22700, cdy:F3K33_23370, cdf:CD630_23310, rxy:Rxyl_3006, cdf:CD630_30640

Subsystem: Fructose and mannose metabolism